One subsystem of Path2Models BMID000000141951, a genome-scale metabolic model of Lactobacillus plantarum (strain ATCC BAA-793 / NCIMB 8826 / WCFS1): 1 reaction and 1 gene.
The model assigns no subsystems; reactions are grouped by the KEGG pathway of their KEGG reaction, so a group may be only a fragment of its pathway. Arrows are two-way because the pipeline did not curate directions.

- H(+) + beta-D-glucose 6-phosphate(2-) + ADP <=> ATP + D-glucopyranose in the intracellular. ATP:D-glucose 6-phosphotransferase (EC 2.7.1.1, 2.7.1.2), encoded by lp_1573.

Subsystem: Butirosin and neomycin biosynthesis